output_orthofinder_from_ec042 (PaulineGHG/aucomana): D-glucarate degradation I
Organism: an organism or community that the file does not name
4 reactions and 7 genes.

1. glucarate dehydratase
   D-glucarate → H2O + 5-dehydro-4-deoxy-D-glucarate  (cytosol)
   Genes: (EcHS_A2931) or (EcHS_A2932)

2. 2-dehydro-3-deoxyglucarate aldolase
   5-dehydro-4-deoxy-D-glucarate ⇌ pyruvate + tartronate semialdehyde  (cytosol)
   Genes: EcHS_A3315

3. 2-hydroxy-3-oxopropionate reductase
   tartronate semialdehyde + NAD(P)H + H+ → D-glycerate + NAD(P)+  (cytosol)
   Genes: (EcHS_A0583) or (EcHS_A3314)

4. glycerate kinase 1
   D-glycerate + ATP → H+ + 2-phospho-D-glycerate + ADP  (cytosol)
   Genes: (EcHS_A0587) or (EcHS_A3313)

Genes: EcHS_A0587, EcHS_A3313, EcHS_A2931, EcHS_A2932, EcHS_A3315, EcHS_A0583, EcHS_A3314